One subsystem of SRR9220588.asm1 (Gibbons-Lab/2021_microbiome_course_data), a genome-scale metabolic model of an organism or community that the file does not name: 11 reactions and 11 genes.
The model file names no subsystems; reactions are grouped by the subsystem or pathway that their identifiers have in BiGG, VMH, KEGG or MetaCyc, so a group may be only a fragment of its pathway.

1. 5-aminopentanoate:2-oxoglutarate aminotransferase, EC 2.6.1.48
   5-Aminopentanoate + 2-Oxoglutarate <-> L-Glutamate + 5-Oxopentanoate  (cytosol)
   Genes: k141_45_5

2. Glutarate-semialdehyde:NAD+ oxidoreductase, EC 1.2.1.20
   H2O + Nicotinamide adenine dinucleotide + 5-Oxopentanoate <-> Glutarate + 2 H+ + Nicotinamide adenine dinucleotide - reduced  (cytosol)
   Genes: k141_115_16 or k141_45_4

3. Glutaryl-CoA synthetase, EC 6.2.1.6
   ATP + Coenzyme A + Glutarate -> ADP + Glutaryl-CoA mitochondria + Phosphate  (cytosol)
   Genes: k141_35_26

4. Glutaryl CoAdihydrolipoamide S succinyltransferase, EC 2.3.1.61
   S-Glutaryldihydrolipoamide + Coenzyme A <-> Dihydrolipoamide + Glutaryl-CoA mitochondria  (cytosol)
   Genes: k141_35_28 or k141_35_29

5. Glutaryl-CoA dehydrogenase (citosol), EC 1.3.8.6, 1.3.99.7
   Flavin adenine dinucleotide oxidized + Glutaryl-CoA mitochondria + H+ -> Crotonoyl-CoA + CO2 + Flavin adenine dinucleotide reduced  (cytosol)
   Genes: k141_227_80

6. Glutarate hydroxylase
   2-Oxoglutarate + Glutarate + O2 -> (S)-2-Hydroxyglutarate + CO2 + Succinate  (cytosol)
   Genes: k141_45_2

7. Lysine racemase, EC 5.1.1.5, 5.1.1.9
   L-Lysine <-> D-Lysine  (cytosol)
   Genes: k141_62_20

8. D Amino acid dehydrogenase
   Flavin adenine dinucleotide oxidized + H2O + D-Lysine -> 6-Amino-2-oxohexanoate + Flavin adenine dinucleotide reduced + Ammonium  (cytosol)
   Genes: k141_40_21

9. D Lysine2 oxoglutarate aminotransferase
   2-Oxoglutarate + D-Lysine <-> 6-Amino-2-oxohexanoate + D-Glutamate  (cytosol)
   Genes: k141_62_19

10. D Lysinepyruvate aminotransferase
   D-Lysine + Pyruvate <-> 6-Amino-2-oxohexanoate + D-Alanine  (cytosol)
   Genes: k141_62_19

11. 2 Oxoadipatelipoamde 2 oxidoreductase decarboxylating and acceptor succinylating, EC 1.2.4.2
   2 Oxoadipate + H+ + Lipoamide -> S-Glutaryldihydrolipoamide + CO2  (cytosol)
   Genes: k141_35_28

Subsystem: Lysine metabolism